Chondroitin / heparan sulfate biosynthesis in Homo sapiens
Subsystem of HOP92 (SysBioChalmers/EnzymeConstrained_humanModels), a genome-scale metabolic model of Homo sapiens. It holds 41 reactions and 28 genes.

- [protein]-L-serine + UDP-xylose => H+ + UDP + Xyl-L-Ser-[protein] in the endoplasmic reticulum. HMR_7200 (EC 2.4.2.26), encoded by XYLT2.
- UDP-galactose + Xyl-L-Ser-[protein] => Gal-Xyl-L-Ser-[protein] + H+ + UDP in the Golgi apparatus. HMR_7202 (EC 2.4.1.133), encoded by B4GALT7.
- Gal-Xyl-L-Ser-[protein] + UDP-galactose => Gal2-Xyl-L-Ser-[protein] + H+ + UDP in the Golgi apparatus. HMR_7203 (EC 2.4.1.134), encoded by B3GALT6.
- Gal2-Xyl-L-Ser-[protein] + UDP-glucuronate => 3-beta-D-glucuronosyl-3-beta-D-galactosyl-4-beta-D-galactosyl-O-beta-D-xylosylprotein + H+ + UDP in the Golgi apparatus. HMR_7205 (EC 2.4.1.135), encoded by B3GAT3.
- 3-beta-D-glucuronosyl-3-beta-D-galactosyl-4-beta-D-galactosyl-O-beta-D-xylosylprotein + UDP-N-acetyl-D-galactosamine => chondroitin sulfate precursor (GalNAc-GlcA-(Gal)2-Xyl-L-Ser (protein)) + H+ + UDP in the Golgi apparatus. HMR_7206 (EC 2.4.1.174), encoded by CSGALNACT1 or CSGALNACT2.
- chondroitin sulfate precursor (GalNAc-GlcA-(Gal)2-Xyl-L-Ser (protein)) + 2 PAPS => chondroitin sulfate A (GalNAc4S-GlcA), B (IdoA2S-GalNAc4S), and E (GalNAc4,6diS-GlcA), precursor 1 + 2 H+ + 2 PAP in the Golgi apparatus. HMR_7491 (EC 2.8.2.5, 2.8.2.35), encoded by CHST12 or CHST14 or CHST11.
- chondroitin sulfate A (GalNAc4S-GlcA), B (IdoA2S-GalNAc4S), and E (GalNAc4,6diS-GlcA), precursor 1 + 2 PAPS => chondroitin sulfate E (GalNAc4,6diS-GlcA), precursor 2 + 2 H+ + 2 PAP in the Golgi apparatus. HMR_7492 (EC 2.8.2.17), encoded by CHST7.
- chondroitin sulfate E (GalNAc4,6diS-GlcA), precursor 2 + UDP-glucuronate => chondroitin sulfate E (GalNAc4,6diS-GlcA), precursor 3 + H+ + UDP in the Golgi apparatus. HMR_7493 (EC 2.4.1.175, 2.4.1.226), encoded by CHPF2 or CHPF or CHSY1.
- chondroitin sulfate E (GalNAc4,6diS-GlcA), precursor 3 + UDP-N-acetylglucosamine => chondroitin sulfate E (GalNAc4,6diS-GlcA), precursor 4 + H+ + UDP in the Golgi apparatus. HMR_7494 (EC 2.4.1.226), encoded by CHPF or CHSY1 or CSGALNACT1 or CSGALNACT2.
- chondroitin sulfate E (GalNAc4,6diS-GlcA), precursor 4 + PAPS => chondroitin sulfate E (GalNAc4,6diS-GlcA), precursor 5a + H+ + PAP in the Golgi apparatus. HMR_7551, encoded by CHST12 or CHST14 or CHST11.
- chondroitin sulfate E (GalNAc4,6diS-GlcA), precursor 5a + PAPS => chondroitin sulfate E (GalNAc4,6diS-GlcA) proteoglycan + H+ + PAP in the Golgi apparatus. HMR_7553 (EC 2.8.2.17), encoded by CHST7.
- chondroitin sulfate E (GalNAc4,6diS-GlcA), precursor 4 + PAPS => chondroitin sulfate E (GalNAc4,6diS-GlcA), precursor 5b + H+ + PAP in the Golgi apparatus. HMR_7552 (EC 2.8.2.17, 2.8.2.33), encoded by CHST3 or CHST7 or CHST15.
- chondroitin sulfate A (GalNAc4S-GlcA), B (IdoA2S-GalNAc4S), and E (GalNAc4,6diS-GlcA), precursor 1 + UDP-glucuronate => chondroitin sulfate A (GalNAc4S-GlcA) and B (IdoA2S-GalNAc4S), precursor 2 + H+ + UDP in the Golgi apparatus. HMR_7495 (EC 2.4.1.175, 2.4.1.226), encoded by CHPF2 or CHPF or CHSY1.
- chondroitin sulfate A (GalNAc4S-GlcA) and B (IdoA2S-GalNAc4S), precursor 2 + UDP-N-acetylglucosamine => chondroitin sulfate A (GalNAc4S-GlcA) and B (IdoA2S-GalNAc4S), precursor 3 + H+ + UDP in the Golgi apparatus. HMR_7496 (EC 2.4.1.226), encoded by CHPF or CHSY1 or CSGALNACT1 or CSGALNACT2.
- chondroitin sulfate A (GalNAc4S-GlcA) and B (IdoA2S-GalNAc4S), precursor 3 => chondroitin sulfate B (IdoA2S-GalNAc4S), precursor 4 in the Golgi apparatus. HMR_7497, no gene assigned.
- chondroitin sulfate B (IdoA2S-GalNAc4S), precursor 4 + PAPS => chondroitin sulfate B (IdoA2S-GalNAc4s), precursor 5 + H+ + PAP in the Golgi apparatus. HMR_7509 (EC 2.8.2.5, 2.8.2.35), encoded by CHST12 or CHST14 or CHST11.
- chondroitin sulfate B (IdoA2S-GalNAc4s), precursor 5 + PAPS => chondroitin sulfate B - dermatan sulfate (IdoA2S-GalNAc4S) proteoglycan + H+ + PAP in the Golgi apparatus. HMR_7510 (EC 5.1.3.19, 2.8.2.-), encoded by DSE or UST.
- chondroitin sulfate A (GalNAc4S-GlcA) and B (IdoA2S-GalNAc4S), precursor 3 + PAPS => chondroitin sulfate A (GalNAc4S-GlcA) proteoglycan + H+ + PAP in the Golgi apparatus. HMR_7498, encoded by CHST12 or CHST14 or CHST11.
- chondroitin sulfate precursor (GalNAc-GlcA-(Gal)2-Xyl-L-Ser (protein)) + 2 PAPS => chondroitin sulfate C (GalNAc6S-GlcA) and D (GlcNAc6S-GlcA2S), precursor 1 + 2 H+ + 2 PAP in the Golgi apparatus. HMR_7519 (EC 2.8.2.17, 2.8.2.33), encoded by CHST3 or CHST7 or CHST15.
- chondroitin sulfate C (GalNAc6S-GlcA) and D (GlcNAc6S-GlcA2S), precursor 1 + UDP-glucuronate => chondroitin sulfate C (GalNAc6S-GlcA), precursor 2 + H+ + UDP in the Golgi apparatus. HMR_7520 (EC 2.4.1.175, 2.4.1.226), encoded by CHPF2 or CHPF or CHSY1.
- chondroitin sulfate C (GalNAc6S-GlcA), precursor 2 + UDP-N-acetylglucosamine => chondroitin sulfate C (GalNAc6S-GlcA), precursor 3 + H+ + UDP in the Golgi apparatus. HMR_7521 (EC 2.4.1.226), encoded by CHPF or CHSY1 or CSGALNACT1 or CSGALNACT2.
- chondroitin sulfate C (GalNAc6S-GlcA), precursor 3 + PAPS => chondroitin sulfate C (GalNAc6S-GlcA) proteoglycan + H+ + PAP in the Golgi apparatus. HMR_7522 (EC 2.8.2.17, 2.8.2.33), encoded by CHST3 or CHST7 or CHST15.
- chondroitin sulfate C (GalNAc6S-GlcA) and D (GlcNAc6S-GlcA2S), precursor 1 + PAPS => chondroitin sulfate D (GlcNAc6S-GlcA2S) precursor 2 + H+ + PAP in the Golgi apparatus. HMR_7534 (EC 2.8.2.-), encoded by UST.
- chondroitin sulfate D (GlcNAc6S-GlcA2S) precursor 2 + UDP-glucuronate => chondroitin sulfate D (GlcNAc6S-GlcA2S), precursor 3 + H+ + UDP in the Golgi apparatus. HMR_7535 (EC 2.4.1.175, 2.4.1.226), encoded by CHPF2 or CHPF or CHSY1.
- chondroitin sulfate D (GlcNAc6S-GlcA2S), precursor 3 + UDP-N-acetylglucosamine => chondroitin sulfate D (GlcNAc6S-GlcA2S), precursor 4 + H+ + UDP in the Golgi apparatus. HMR_7536 (EC 2.4.1.226), encoded by CHPF or CHSY1 or CSGALNACT1 or CSGALNACT2.
- chondroitin sulfate D (GlcNAc6S-GlcA2S), precursor 4 + PAPS => chondroitin sulfate D (GlcNAc6S-GlcA2S), precursor 5 + H+ + PAP in the Golgi apparatus. HMR_7537 (EC 2.8.2.17, 2.8.2.33), encoded by CHST3 or CHST7 or CHST15.
- chondroitin sulfate D (GlcNAc6S-GlcA2S), precursor 5 + PAPS => chondroitin sulfate D (GlcNAc6S-GlcA2S) proteoglycan + H+ + PAP in the Golgi apparatus. HMR_7538 (EC 2.8.2.-), encoded by UST.
- 3-beta-D-glucuronosyl-3-beta-D-galactosyl-4-beta-D-galactosyl-O-beta-D-xylosylprotein + UDP-N-acetylglucosamine => H+ + heparan sulfate, precursor 1 + UDP in the Golgi apparatus. HMR_7207 (EC 2.4.1.223), encoded by EXTL3 or EXTL2.
- heparan sulfate, precursor 1 + UDP-glucuronate => H+ + heparan sulfate, precursor 2 + UDP in the Golgi apparatus. HMR_7208 (EC 2.4.1.224, 2.4.1.225), encoded by EXT2 and EXT1.
- heparan sulfate, precursor 2 + UDP-N-acetylglucosamine => H+ + heparan sulfate, precursor 3 + UDP in the Golgi apparatus. HMR_7209 (EC 2.4.1.223, 2.4.1.224, 2.4.1.225), encoded by (EXT2 and EXT1) or EXTL3.
- heparan sulfate, precursor 3 + UDP-glucuronate => H+ + heparan sulfate, precursor 4 + UDP in the Golgi apparatus. HMR_7210 (EC 2.4.1.224, 2.4.1.225), encoded by EXT2 and EXT1.
- heparan sulfate, precursor 4 + UDP-N-acetylglucosamine => H+ + heparan sulfate, precursor 5 + UDP in the Golgi apparatus. HMR_7211 (EC 2.4.1.223, 2.4.1.224, 2.4.1.225), encoded by (EXT2 and EXT1) or EXTL3.
- heparan sulfate, precursor 5 + UDP-glucuronate => H+ + heparan sulfate, precursor 6 + UDP in the Golgi apparatus. HMR_7212 (EC 2.4.1.224, 2.4.1.225), encoded by EXT2 and EXT1.
- heparan sulfate, precursor 6 + UDP-N-acetylglucosamine => H+ + heparan sulfate, precursor 7 + UDP in the Golgi apparatus. HMR_7213 (EC 2.4.1.223, 2.4.1.224, 2.4.1.225), encoded by (EXT2 and EXT1) or EXTL3.
- heparan sulfate, precursor 7 + UDP-glucuronate => H+ + heparan sulfate, precursor 8 + UDP in the Golgi apparatus. HMR_7214 (EC 2.4.1.224, 2.4.1.225), encoded by EXT2 and EXT1.
- heparan sulfate, precursor 8 + UDP-N-acetylglucosamine => H+ + heparan sulfate, precursor 9 + UDP in the Golgi apparatus. HMR_7215 (EC 2.4.1.223, 2.4.1.224, 2.4.1.225), encoded by (EXT2 and EXT1) or EXTL3.
- 4 H2O + heparan sulfate, precursor 9 + 4 PAPS => 4 acetate + 4 H+ + heparan sulfate, precursor 10 + 4 PAP in the Golgi apparatus. HMR_7216 (EC 2.8.2.8), encoded by NDST1 or NDST2 or ENSG00000272916.
- heparan sulfate, precursor 10 => heparan sulfate, precursor 11 in the Golgi apparatus. HMR_7217 (EC 5.1.3.17), encoded by GLCE.
- heparan sulfate, precursor 11 + 2 PAPS => 2 H+ + heparan sulfate, precursor 12 + 2 PAP in the Golgi apparatus. HMR_7218 (EC 2.8.2.-), encoded by HS2ST1.
- heparan sulfate, precursor 12 + 3 PAPS => 3 H+ + heparan sulfate, precursor 13 + 3 PAP in the Golgi apparatus. HMR_7219 (EC 2.8.2.-), encoded by HS6ST1.
- heparan sulfate, precursor 13 + PAPS => H+ + heparan sulfate, precursor 14 + PAP in the Golgi apparatus. HMR_7220 (EC 2.8.2.23), encoded by HS3ST1.

Genes: XYLT2, B4GALT7, B3GALT6, B3GAT3, CSGALNACT1, CSGALNACT2, EXTL3, EXTL2, EXT2, EXT1, NDST1, NDST2, ENSG00000272916, GLCE, HS2ST1, HS6ST1, HS3ST1, CHST12, CHST14, CHST11, CHST7, CHPF2, CHPF, CHSY1, DSE, UST, CHST3, CHST15